Vitamin B12 metabolism in Clostridium sp SS2 1
Subsystem of AGORA2 Clostridium sp SS2 1, a genome-scale metabolic model of Clostridium sp SS2 1, version 2.01. It holds 7 reactions and 5 genes.

1. Cobinamide adenyltransferase (CBIAT), EC 2.5.1.17
   ATP + Cobinamide + H+ <-> Adenosyl cobinamide + triphosphate(5-)  (cytosol)
   Genes: 411484.7.peg.912

2. cob(I)alamin adenosyltransferase (CBLAT), EC 2.5.1.17
   ATP + Cob(I)alamin + H+ <-> Adenosylcobalamin + triphosphate(5-)  (cytosol)
   Genes: 411484.7.peg.912

3. cob(I)yrinic acid a,c-diamide adenosyltransferase (CYRDAAT), EC 2.5.1.17
   ATP + Cob(I)yrinate a,c diamide + H+ -> Adenosyl cobyrinate diamide + triphosphate(5-)  (cytosol)
   Genes: 411484.7.912_29.peg

4. threonine-phosphate decarboxylase (THRPD), EC 4.1.1.81
   H+ + L-Threonine O-3-phosphate -> D-1-Aminopropan-2-ol O-phosphate + CO2  (cytosol)
   Genes: 411484.7.1404.peg

5. uroporphyrinogen methyltransferase (UPP3MT), EC 2.1.1.107
   2 S-Adenosyl-L-methionine + Uroporphyrinogen III -> 2 S-Adenosyl-L-homocysteine + dihydrosirohydrochlorin + H+  (cytosol)
   Genes: 411484.7.peg.383

6. sirohydrochlorin dehydrogenase (NAD) (SHCHD2), EC 1.3.1.76, 2.1.1.107
   dihydrosirohydrochlorin + NAD+ -> H+ + NADH + sirohydrochlorin  (cytosol)
   Genes: 411484.7.383_1_2.peg or 411484.7.383_1_2.peg

7. sirohydrochlorin ferrochelatase (SHCHF), EC 2.1.1.107, 1.3.1.76, 4.99.1.4
   Fe2+ + sirohydrochlorin -> 3 H+ + Siroheme  (cytosol)
   Genes: 411484.7.peg.383